Pathway: Metabolic pathways - Solanum lycopersicum (tomato) (part 6 of 13)
KEGG pathway sly01100
Organism: Solanum lycopersicum (tomato) (Eukaryotes > Plants > Eudicots > Nightshade family)
Genes are placed on KEGG's reference pathway by orthology. The organism may not use every step.

Assimilatory sulfate reduction, plants, sulfate => H2S (module M00987, complete in this genome)
Step 3: Sulfite <=> Hydrogen sulfide. Hydrogen sulfide + 6 Oxidized ferredoxin + 3 H2O <=> Sulfite + 6 Reduced ferredoxin + 6 H+ (R00859, EC 1.8.7.1). Catalysed by sulfite reductase (ferredoxin): 101055609.

Cysteine biosynthesis, serine => cysteine (module M00021, complete in this genome)
Step 1: L-Serine <=> O-Acetyl-L-serine. L-Serine + Acetyl-CoA <=> O-Acetyl-L-serine + CoA (R00586, EC 2.3.1.30). Catalysed by serine O-acetyltransferase: 101245503, 101253958, 101257583, 101266998.
Step 2: O-Acetyl-L-serine + Hydrogen sulfide <=> L-Cysteine. O-Acetyl-L-serine + Hydrogen sulfide <=> L-Cysteine + Acetate (R00897, EC 2.5.1.47). Catalysed by cysteine synthase: 101244415, 101245992, 101246283, 101246567, 101253301, 101254617, 101256331; L-3-cyanoalanine synthase/ cysteine synthase: 101253940, 101255033.

Polyamine biosynthesis, arginine => ornithine => putrescine (module M00134, complete in this genome)
Step 1: L-Arginine <=> L-Ornithine. L-Arginine + H2O <=> L-Ornithine + Urea (R00551, EC 3.5.3.1). Catalysed by arginase: ARG1 (543944), ARG2 (544271).
Step 2: L-Ornithine <=> Putrescine. L-Ornithine <=> Putrescine + CO2 (R00670, EC 4.1.1.17). Catalysed by ornithine decarboxylase: 101255673, 101265415, ODC (544209).

Glutathione biosynthesis, glutamate => glutathione (module M00118, complete in this genome)
Step 1: L-Glutamate <=> gamma-L-Glutamyl-L-cysteine. ATP + L-Glutamate + L-Cysteine <=> ADP + Orthophosphate + gamma-L-Glutamyl-L-cysteine (R00894, EC 6.3.2.2). Catalysed by glutamate---cysteine ligase: GSH1 (543536).
Step 2: gamma-L-Glutamyl-L-cysteine <=> Glutathione. ATP + gamma-L-Glutamyl-L-cysteine + Glycine <=> ADP + Orthophosphate + Glutathione (R00497, EC 6.3.2.3). Catalysed by glutathione synthase: GSH2 (543537).

Sphingosine degradation (module M00100, complete in this genome)
Step 1: Sphingosine <=> Sphingosine 1-phosphate. Sphingosine + ATP <=> Sphingosine 1-phosphate + ADP (R01926, EC 2.7.1.91). Catalysed by sphingosine kinase: 101256244, 101263975.
Step 2: Sphingosine 1-phosphate <=> Ethanolamine phosphate. Sphingosine 1-phosphate <=> Ethanolamine phosphate + Hexadecenal (R06516, EC 4.1.2.27). Catalysed by sphinganine-1-phosphate aldolase: 101252083.

Phosphatidylethanolamine (PE) biosynthesis, ethanolamine => PE (module M00092, complete in this genome)
Step 1: Ethanolamine <=> Ethanolamine phosphate. ATP + Ethanolamine <=> ADP + Ethanolamine phosphate (R01468, EC 2.7.1.82). Catalysed by ethanolamine kinase: 101258577; choline/ethanolamine kinase: 101256870.
Step 2: Ethanolamine phosphate <=> CDP-ethanolamine. CTP + Ethanolamine phosphate <=> Diphosphate + CDP-ethanolamine (R02038, EC 2.7.7.14). Catalysed by ethanolamine-phosphate cytidylyltransferase: 101248311, 101255745, 101265643.
Step 3: CDP-ethanolamine <=> Phosphatidylethanolamine. Reaction R02057. No gene is listed for this step.

Plastoquinone biosynthesis, homogentisate + solanesyl-PP => plastoquinol (module M00933, complete in this genome)
Step 1: Homogentisate + all-trans-Nonaprenyl diphosphate <=> 2-Methyl-6-solanyl-1,4-benzoquinol. Homogentisate + all-trans-Nonaprenyl diphosphate <=> 2-Methyl-6-solanyl-1,4-benzoquinol + Diphosphate + CO2 (R08782, EC 2.5.1.117). Catalysed by homogentisate solanesyltransferase: 101261100.
Step 2: 2-Methyl-6-solanyl-1,4-benzoquinol <=> Plastoquinol-9. S-Adenosyl-L-methionine + 2-Methyl-6-solanyl-1,4-benzoquinol <=> S-Adenosyl-L-homocysteine + Plastoquinol-9 (R10709, EC 2.1.1.295). Catalysed by MPBQ/MSBQ methyltransferase: 101255662, 101267644.

UDP-L-Ara biosynthesis, L-Ala => UDP-L-Ala (module M00998, complete in this genome)
Step 1: L-Arabinose <=> beta-L-Arabinose 1-phosphate. ATP + L-Arabinose <=> ADP + beta-L-Arabinose 1-phosphate (R01754, EC 2.7.1.46). Catalysed by L-arabinokinase: 101245341, 101256102.
Step 2: beta-L-Arabinose 1-phosphate <=> UDP-L-arabinose. UTP + beta-L-Arabinose 1-phosphate <=> Diphosphate + UDP-L-arabinose (R03077, EC 2.7.7.64). Catalysed by UDP-sugar pyrophosphorylase: 101247010.

GDP-L-Fuc biosynthesis, GDP-Man => GDP-L-Fuc (module M01016, complete in this genome)
Step 1: GDP-mannose <=> GDP-4-dehydro-6-deoxy-D-mannose. GDP-mannose <=> GDP-4-dehydro-6-deoxy-D-mannose + H2O (R00888, EC 4.2.1.47). Catalysed by GDPmannose 4,6-dehydratase: 101255354, 101266709.
Step 2: GDP-4-dehydro-6-deoxy-D-mannose <=> GDP-L-fucose. GDP-L-fucose + NADP+ <=> GDP-4-dehydro-6-deoxy-D-mannose + NADPH + H+ (R05692, EC 1.1.1.271). Catalysed by GDP-L-fucose synthase: 101253202.

GDP-L-Fuc biosynthesis, L-Fuc => GDP-L-Fuc (module M01001, complete in this genome)
Step 1: L-Fucose <=> L-Fucose 1-phosphate. ATP + L-Fucose <=> ADP + L-Fucose 1-phosphate (R03161, EC 2.7.1.52). Catalysed by fucokinase / fucose-1-phosphate guanylyltransferase: 101258193.
Step 2: L-Fucose 1-phosphate <=> GDP-L-fucose. GTP + L-Fucose 1-phosphate <=> Diphosphate + GDP-L-fucose (R01951, EC 2.7.7.30). Catalysed by fucokinase / fucose-1-phosphate guanylyltransferase: 101258193.

Tetrahydrofolate biosynthesis, GTP => THF (module M00126, partly present)
Step 1: GTP <=> Formamidopyrimidine nucleoside triphosphate. GTP + H2O <=> Formamidopyrimidine nucleoside triphosphate (R00428, EC 3.5.4.16). Catalysed by GTP cyclohydrolase IA: GCH1 (543831).
Step 2: Formamidopyrimidine nucleoside triphosphate <=> 2,5-Diaminopyrimidine nucleoside triphosphate. Formamidopyrimidine nucleoside triphosphate + H2O <=> 2,5-Diaminopyrimidine nucleoside triphosphate + Formate (R05046, EC 3.5.4.16). Catalysed by GTP cyclohydrolase IA: GCH1.
Step 3: 2,5-Diaminopyrimidine nucleoside triphosphate <=> 2,5-Diamino-6-(5'-triphosphoryl-3',4'-trihydroxy-2'-oxopentyl)-amino-4-oxopyrimidine (R05048, EC 3.5.4.16). Catalysed by GTP cyclohydrolase IA: GCH1.
Step 4: 2,5-Diamino-6-(5'-triphosphoryl-3',4'-trihydroxy-2'-oxopentyl)-amino-4-oxopyrimidine <=> 7,8-Dihydroneopterin 3'-triphosphate. 7,8-Dihydroneopterin 3'-triphosphate + H2O <=> 2,5-Diamino-6-(5'-triphosphoryl-3',4'-trihydroxy-2'-oxopentyl)-amino-4-oxopyrimidine (R04639, EC 3.5.4.16). Catalysed by GTP cyclohydrolase IA: GCH1.
Step 5: 7,8-Dihydroneopterin 3'-triphosphate <=> Dihydroneopterin phosphate. Reaction R04638. No gene is listed for this step.
Step 6: Dihydroneopterin phosphate <=> 7,8-Dihydroneopterin. Reaction R04621. No gene is listed for this step.
Step 7: 7,8-Dihydroneopterin <=> 6-(Hydroxymethyl)-7,8-dihydropterin. 7,8-Dihydroneopterin <=> Glycolaldehyde + 6-(Hydroxymethyl)-7,8-dihydropterin (R03504, EC 4.1.2.25). Catalysed by 7,8-dihydroneopterin aldolase/epimerase/oxygenase: 544263.
Step 8: 6-(Hydroxymethyl)-7,8-dihydropterin <=> 6-Hydroxymethyl-7,8-dihydropterin diphosphate. ATP + 6-(Hydroxymethyl)-7,8-dihydropterin <=> AMP + 6-Hydroxymethyl-7,8-dihydropterin diphosphate (R03503, EC 2.7.6.3). Catalysed by 2-amino-4-hydroxy-6-hydroxymethyldihydropteridine diphosphokinase / dihydropteroate synthase: HPPK-DHPS (101263512).
Step 9: From the product of step 7: 6-(Hydroxymethyl)-7,8-dihydropterin <=> Dihydropteroate. 6-(Hydroxymethyl)-7,8-dihydropterin + 4-Aminobenzoate <=> Dihydropteroate + H2O (R03066, EC 2.5.1.15). Catalysed by 2-amino-4-hydroxy-6-hydroxymethyldihydropteridine diphosphokinase / dihydropteroate synthase: HPPK-DHPS.
Step 10: From the product of step 8: 6-Hydroxymethyl-7,8-dihydropterin diphosphate <=> Dihydropteroate. 6-Hydroxymethyl-7,8-dihydropterin diphosphate + 4-Aminobenzoate <=> Diphosphate + Dihydropteroate (R03067, EC 2.5.1.15). Catalysed by 2-amino-4-hydroxy-6-hydroxymethyldihydropteridine diphosphokinase / dihydropteroate synthase: HPPK-DHPS.
Step 11: Dihydropteroate <=> Dihydrofolate. ATP + Dihydropteroate + L-Glutamate <=> ADP + Orthophosphate + Dihydrofolate (R02237, EC 6.3.2.12, 6.3.2.17). Catalysed by folylpolyglutamate synthase: 101246415, 101250507; dihydrofolate synthase: 101257178.
Step 12: Dihydrofolate <=> Tetrahydrofolate. Tetrahydrofolate + NAD+ <=> Dihydrofolate + NADH + H+ (R00936, EC 1.5.1.3). Catalysed by dihydrofolate reductase / thymidylate synthase: 101267455. Alternatively: Tetrahydrofolate + NADP+ <=> Dihydrofolate + NADPH + H+ (R00939, EC 1.5.1.3). Catalysed by dihydrofolate reductase / thymidylate synthase: 101267455.

Cholesterol biosynthesis, FPP => cholesterol (module M00101, partly present)
Step 1: trans,trans-Farnesyl diphosphate <=> Presqualene diphosphate. 2 trans,trans-Farnesyl diphosphate <=> Diphosphate + Presqualene diphosphate (R00702, EC 2.5.1.21). Catalysed by farnesyl-diphosphate farnesyltransferase: SQS1 (100316899), SQS4 (101252241), SQS2 (101258416).
Step 2: Presqualene diphosphate <=> Squalene. Presqualene diphosphate + NADPH + H+ <=> Diphosphate + Squalene + NADP+ (R02872, EC 2.5.1.21). Catalysed by farnesyl-diphosphate farnesyltransferase: SQS1, SQS4, SQS2.
Step 3: Squalene <=> (S)-2,3-Epoxysqualene. Squalene + Oxygen + [Reduced NADPH---hemoprotein reductase] <=> (S)-2,3-Epoxysqualene + [Oxidized NADPH---hemoprotein reductase] + H2O (R02874, EC 1.14.14.17). Catalysed by squalene monooxygenase: SQO1 (101250012), BC2.1 (101252376), 112940012, 112940619.
Step 4: (S)-2,3-Epoxysqualene <=> Lanosterol. Reaction R03199. No gene is listed for this step.
Step 5: Lanosterol <=> 4,4-Dimethyl-5alpha-cholesta-8,14,24-trien-3beta-ol. Lanosterol + 3 [Reduced NADPH---hemoprotein reductase] + 3 Oxygen <=> 4,4-Dimethyl-5alpha-cholesta-8,14,24-trien-3beta-ol + Formate + 3 [Oxidized NADPH---hemoprotein reductase] + 4 H2O (R05640, EC 1.14.14.154). Catalysed by sterol 14alpha-demethylase: CYP51.
Step 6: 4,4-Dimethyl-5alpha-cholesta-8,14,24-trien-3beta-ol <=> 14-Demethyllanosterol. 14-Demethyllanosterol + NADP+ <=> 4,4-Dimethyl-5alpha-cholesta-8,14,24-trien-3beta-ol + NADPH + H+ (R05639, EC 1.3.1.70). Catalysed by Delta14-sterol reductase: HYD2.
Step 7: 14-Demethyllanosterol <=> 4alpha-Methylzymosterol-4-carboxylate. Reaction R07509. No gene is listed for this step.
Step 8: 4alpha-Methylzymosterol-4-carboxylate <=> 3-Keto-4-methylzymosterol. Reaction R07494. No gene is listed for this step.
Step 9: 3-Keto-4-methylzymosterol <=> 4alpha-Methylzymosterol. Reaction R07495. No gene is listed for this step.
Step 10: 4alpha-Methylzymosterol <=> 4alpha-Carboxy-5alpha-cholesta-8,24-dien-3beta-ol. Reaction R12403. No gene is listed for this step.
Step 11: 4alpha-Carboxy-5alpha-cholesta-8,24-dien-3beta-ol <=> Zymosterone. Reaction R12404. No gene is listed for this step.
Step 12: Zymosterone <=> Zymosterol. Reaction R12405. No gene is listed for this step.
Step 13: Zymosterol <=> 5alpha-Cholest-8-en-3beta-ol. Zymosterol + NADPH + H+ <=> 5alpha-Cholest-8-en-3beta-ol + NADP+ (R07498, EC 1.3.1.72). Catalysed by Delta24-sterol reductase: SSR2, SlSSR1.
Step 14: 5alpha-Cholest-8-en-3beta-ol <=> Lathosterol. Lathosterol <=> 5alpha-Cholest-8-en-3beta-ol (R03353, EC 5.3.3.5). Catalysed by cholestenol Delta-isomerase: HYD1.
Step 15: Lathosterol <=> 7-Dehydrocholesterol. Lathosterol + 2 Ferrocytochrome b5 + Oxygen + 2 H+ <=> 7-Dehydrocholesterol + 2 Ferricytochrome b5 + 2 H2O (R07215, EC 1.14.19.20). Catalysed by Delta7-sterol 5-desaturase: 101256156, C5-SD.
Step 16: 7-Dehydrocholesterol <=> Cholesterol. Cholesterol + NAD+ <=> 7-Dehydrocholesterol + NADH + H+ (R01451, EC 1.3.1.21). Catalysed by 7-dehydrocholesterol reductase: 101248602, DWF5-2. Alternatively: Cholesterol + NADP+ <=> 7-Dehydrocholesterol + NADPH + H+ (R01456, EC 1.3.1.21). Catalysed by 7-dehydrocholesterol reductase: 101248602, DWF5-2.

GPI-anchor biosynthesis, core oligosaccharide (module M00065, partly present)
Step 1: 1-Phosphatidyl-D-myo-inositol <=> (GlcNAc)1 (Ino-P)1. UDP-N-acetyl-D-glucosamine + 1-Phosphatidyl-D-myo-inositol <=> UDP + G00143 (R05916, EC 2.4.1.198). Catalysed by phosphatidylinositol N-acetylglucosaminyltransferase subunit A: 101245572; phosphatidylinositol N-acetylglucosaminyltransferase subunit H: 101252969; phosphatidylinositol N-acetylglucosaminyltransferase subunit C: 101259501; phosphatidylinositol N-acetylglucosaminyltransferase subunit Q: 101253473; phosphatidylinositol N-acetylglucosaminyltransferase subunit P: 101246235; dolichol phosphate-mannose biosynthesis regulatory protein: 101243682, 101255206, 101264537.
Step 2: (GlcNAc)1 (Ino-P)1 <=> (GlcN)1 (Ino-P)1. G00143 + H2O <=> G00144 + Acetate (R05917, EC 3.5.1.89). Catalysed by N-acetylglucosaminylphosphatidylinositol deacetylase: 101246849, 101265988.
Step 3: (GlcN)1 (Ino-P)1 <=> (GlcN)1 (Ino(acyl)-P)1. G00144 + Palmitoyl-CoA <=> G00145 + CoA (R05918, EC 2.3.-.-). Catalysed by glucosaminylphosphatidylinositol acyltransferase: 101246366.
Step 4: (GlcN)1 (Ino(acyl)-P)1 <=> (GlcN)1 (Ino(acyl)-P)1 (Man)1. Dolichyl phosphate D-mannose + G00145 <=> Dolichyl phosphate + G00146 (R05919, EC 2.4.1.-). Catalysed by GPI mannosyltransferase 1 subunit M: 101248350; GPI mannosyltransferase 1 subunit X: 101264849.
Step 5: (GlcN)1 (Ino(acyl)-P)1 (Man)1 <=> (GlcN)1 (Ino(acyl)-P)1 (Man)2. G00146 + Dolichyl phosphate D-mannose <=> G13128 + Dolichyl phosphate (R12350, EC 2.4.1.-). Catalysed by GPI mannosyltransferase 2: 101254228.
Step 6: (GlcN)1 (Ino(acyl)-P)1 (Man)2 <=> (GlcN)1 (Ino(acyl)-P)1 (Man)2 (EtN)1 (P)1. G13128 + Phosphatidylethanolamine <=> G00148 + 1,2-Diacyl-sn-glycerol (R12351, EC 2.7.-.-). Catalysed by GPI ethanolamine phosphate transferase 1: 101244825.
Step 7: (GlcN)1 (Ino(acyl)-P)1 (Man)2 (EtN)1 (P)1 <=> (GlcN)1 (Ino(acyl)-P)1 (Man)3 (EtN)1 (P)1. Dolichyl phosphate D-mannose + G00148 <=> Dolichyl phosphate + G00149 (R05922, EC 2.4.1.-). Catalysed by GPI mannosyltransferase 3: 101250230.
Step 8: (GlcN)1 (Ino(acyl)-P)1 (Man)3 (EtN)1 (P)1 <=> (GlcN)1 (Ino(acyl)-P)1 (Man)3 (EtN)2 (P)2. Phosphatidylethanolamine + G00149 <=> 1,2-Diacyl-sn-glycerol + G13044 (R08107, EC 2.7.-.-). Catalysed by GPI ethanolamine phosphate transferase 2/3 subunit F: 101255482, 101255565; GPI ethanolamine phosphate transferase 3 subunit O: 101250029.
Step 9: (GlcN)1 (Ino(acyl)-P)1 (Man)3 (EtN)2 (P)2 <=> (GlcN)1 (Ino(acyl)-P)1 (Man)3 (EtN)3 (P)3. Phosphatidylethanolamine + G13044 <=> 1,2-Diacyl-sn-glycerol + G13152 (R12702, EC 2.7.-.-). Catalysed by GPI ethanolamine phosphate transferase 2/3 subunit F: 101255482, 101255565; ethanolamine phosphate transferase 2 subunit G: 101245312.

Pimeloyl-ACP biosynthesis, BioC-BioH pathway, malonyl-ACP => pimeloyl-ACP (module M00572, partly present)
Step 1: Malonyl-[acyl-carrier protein] <=> Malonyl-[acp] methyl ester. Reaction R09543. No gene is listed for this step.
Step 2: Malonyl-[acp] methyl ester <=> 3-Ketoglutaryl-[acp] methyl ester. Malonyl-[acp] methyl ester + Malonyl-[acyl-carrier protein] <=> 3-Ketoglutaryl-[acp] methyl ester + CO2 + Acyl-carrier protein (R10115, EC 2.3.1.179). Catalysed by 3-oxoacyl-[acyl-carrier-protein] synthase II: 101245377, 101251311, 101253863, 101256463, 101264039, 101264230, 101267959.
Step 3: 3-Ketoglutaryl-[acp] methyl ester <=> 3-Hydroxyglutaryl-[acp] methyl ester. 3-Ketoglutaryl-[acp] methyl ester + NADPH + H+ <=> 3-Hydroxyglutaryl-[acp] methyl ester + NADP+ (R10116, EC 1.1.1.100). Catalysed by 3-oxoacyl-[acyl-carrier protein] reductase: 101249180, 101249464, 101255205, 101260342, 101264311, 109118694.
Step 4: 3-Hydroxyglutaryl-[acp] methyl ester <=> Enoylglutaryl-[acp] methyl ester. 3-Hydroxyglutaryl-[acp] methyl ester <=> Enoylglutaryl-[acp] methyl ester + H2O (R10117, EC 4.2.1.59). Catalysed by 3-hydroxyacyl-[acyl-carrier-protein] dehydratase: 101266461.
Step 5: Enoylglutaryl-[acp] methyl ester <=> Glutaryl-[acp] methyl ester. Enoylglutaryl-[acp] methyl ester + NADPH + H+ <=> Glutaryl-[acp] methyl ester + NADP+ (R10118, EC 1.3.1.10). Catalysed by enoyl-[acyl-carrier protein] reductase I: 101248511, 101252237.
Step 6: Glutaryl-[acp] methyl ester <=> 3-Ketopimeloyl-[acp] methyl ester. Glutaryl-[acp] methyl ester + Malonyl-[acyl-carrier protein] <=> 3-Ketopimeloyl-[acp] methyl ester + CO2 + Acyl-carrier protein (R10119, EC 2.3.1.179). Catalysed by 3-oxoacyl-[acyl-carrier-protein] synthase II: 101245377, 101251311, 101253863, 101256463, 101264039, 101264230, 101267959.
Step 7: 3-Ketopimeloyl-[acp] methyl ester <=> 3-Hydroxypimeloyl-[acp] methyl ester. 3-Ketopimeloyl-[acp] methyl ester + NADPH + H+ <=> 3-Hydroxypimeloyl-[acp] methyl ester + NADP+ (R10120, EC 1.1.1.100). Catalysed by 3-oxoacyl-[acyl-carrier protein] reductase: 101249180, 101249464, 101255205, 101260342, 101264311, 109118694.
Step 8: 3-Hydroxypimeloyl-[acp] methyl ester <=> Enoylpimeloyl-[acp] methyl ester. 3-Hydroxypimeloyl-[acp] methyl ester <=> Enoylpimeloyl-[acp] methyl ester + H2O (R10121, EC 4.2.1.59). Catalysed by 3-hydroxyacyl-[acyl-carrier-protein] dehydratase: 101266461.
Step 9: Enoylpimeloyl-[acp] methyl ester <=> Pimeloyl-[acyl-carrier protein] methyl ester. Enoylpimeloyl-[acp] methyl ester + NADPH + H+ <=> Pimeloyl-[acyl-carrier protein] methyl ester + NADP+ (R10122, EC 1.3.1.10). Catalysed by enoyl-[acyl-carrier protein] reductase I: 101248511, 101252237.
Step 10: Pimeloyl-[acyl-carrier protein] methyl ester <=> Pimeloyl-[acyl-carrier protein]. Reaction R09725. No gene is listed for this step.

Heme biosynthesis, bacteria, glutamyl-tRNA => coproporphyrin III => heme (module M00926, partly present)
Step 1: L-Glutamyl-tRNA(Glu) <=> (S)-4-Amino-5-oxopentanoate. Reaction R04109 (101252440, 101266935), as in step 2 of module M00121.
Step 2: (S)-4-Amino-5-oxopentanoate <=> 5-Aminolevulinate. Reaction R02272 (GSA-AT), as in step 3 of module M00121.
Step 3: 5-Aminolevulinate <=> Porphobilinogen. Reaction R00036 (101246744), as in step 4 of module M00121.
Step 4: Porphobilinogen <=> Hydroxymethylbilane. Reaction R00084 (101257684), as in step 5 of module M00121.
Step 5: Hydroxymethylbilane <=> Uroporphyrinogen III. Reaction R03165 (101262008), as in step 6 of module M00121.
Step 6: Uroporphyrinogen III <=> Coproporphyrinogen III. Reaction R03197 (101250511, 101260578), as in step 7 of module M00121.
Step 7: Coproporphyrinogen III <=> Coproporphyrin III. Coproporphyrinogen III + 3 Oxygen <=> Coproporphyrin III + 3 Hydrogen peroxide (R04178, EC 1.3.3.15). Catalysed by protoporphyrinogen/coproporphyrinogen III oxidase: 101251358, 101259974.
Step 8: Coproporphyrin III <=> Fe-coproporphyrin III. Fe-coproporphyrin III + 2 H+ <=> Coproporphyrin III + Fe2+ (R11329, EC 4.99.1.9). Catalysed by protoporphyrin/coproporphyrin ferrochelatase: 101247019, 101248153, 101263738.
Step 9: Fe-coproporphyrin III <=> Heme. Reaction R11522. No gene is listed for this step.

KDO2-lipid A biosynthesis, Raetz pathway, LpxL-LpxM type (module M00060, partly present)
Step 1: UDP-N-acetyl-alpha-D-glucosamine <=> UDP-3-O-(3-hydroxytetradecanoyl)-N-acetylglucosamine. (3R)-3-Hydroxytetradecanoyl-[acyl-carrier protein] + UDP-N-acetyl-alpha-D-glucosamine <=> Acyl-carrier protein + UDP-3-O-(3-hydroxytetradecanoyl)-N-acetylglucosamine (R04567, EC 2.3.1.129). Catalysed by UDP-N-acetylglucosamine acyltransferase: 101267288.
Step 2: UDP-3-O-(3-hydroxytetradecanoyl)-N-acetylglucosamine <=> UDP-3-O-(3-hydroxytetradecanoyl)-D-glucosamine. UDP-3-O-(3-hydroxytetradecanoyl)-N-acetylglucosamine + H2O <=> UDP-3-O-(3-hydroxytetradecanoyl)-D-glucosamine + Acetate (R04587, EC 3.5.1.108). Catalysed by UDP-3-O-[3-hydroxymyristoyl] N-acetylglucosamine deacetylase: 101261245.
Step 3: UDP-3-O-(3-hydroxytetradecanoyl)-D-glucosamine <=> UDP-2,3-bis(3-hydroxytetradecanoyl)glucosamine. UDP-3-O-(3-hydroxytetradecanoyl)-D-glucosamine + (3R)-3-Hydroxytetradecanoyl-[acyl-carrier protein] <=> UDP-2,3-bis(3-hydroxytetradecanoyl)glucosamine + Acyl-carrier protein (R04550, EC 2.3.1.191). Catalysed by UDP-3-O-[3-hydroxymyristoyl] glucosamine N-acyltransferase: 101251553.
Step 4: UDP-2,3-bis(3-hydroxytetradecanoyl)glucosamine <=> Lipid X. Reaction R04549. No gene is listed for this step.
Step 5: UDP-2,3-bis(3-hydroxytetradecanoyl)glucosamine + Lipid X <=> Lipid A disaccharide. UDP-2,3-bis(3-hydroxytetradecanoyl)glucosamine + Lipid X <=> UDP + Lipid A disaccharide (R04606, EC 2.4.1.182). Catalysed by lipid-A-disaccharide synthase: 101259762.
Step 6: Lipid A disaccharide <=> 2,3,2'3'-Tetrakis(3-hydroxytetradecanoyl)-D-glucosaminyl-1,6-beta-D-glucosamine 1,4'-bisphosphate. ATP + Lipid A disaccharide <=> ADP + 2,3,2'3'-Tetrakis(3-hydroxytetradecanoyl)-D-glucosaminyl-1,6-beta-D-glucosamine 1,4'-bisphosphate (R04657, EC 2.7.1.130). Catalysed by tetraacyldisaccharide 4'-kinase: 101244506.
Step 7: 2,3,2'3'-Tetrakis(3-hydroxytetradecanoyl)-D-glucosaminyl-1,6-beta-D-glucosamine 1,4'-bisphosphate <=> 3-Deoxy-D-manno-octulosonyl-lipid IV(A). 2,3,2'3'-Tetrakis(3-hydroxytetradecanoyl)-D-glucosaminyl-1,6-beta-D-glucosamine 1,4'-bisphosphate + CMP-3-deoxy-D-manno-octulosonate <=> 3-Deoxy-D-manno-octulosonyl-lipid IV(A) + CMP (R04658, EC 2.4.99.12). Catalysed by 3-deoxy-D-manno-octulosonic-acid transferase: 101265184.
Step 8: 3-Deoxy-D-manno-octulosonyl-lipid IV(A) <=> KDO2-lipid IVA. 3-Deoxy-D-manno-octulosonyl-lipid IV(A) + CMP-3-deoxy-D-manno-octulosonate <=> KDO2-lipid IVA + CMP (R05074, EC 2.4.99.13). Catalysed by 3-deoxy-D-manno-octulosonic-acid transferase: 101265184.
Step 9: KDO2-lipid IVA <=> Lauroyl-KDO2-lipid IV(A). Reaction R05146. No gene is listed for this step.
Step 10: Lauroyl-KDO2-lipid IV(A) <=> KDO2-lipid A. Reaction R05075. No gene is listed for this step.

Siroheme biosynthesis, glutamyl-tRNA => siroheme (module M00846, partly present)
Step 1: L-Glutamyl-tRNA(Glu) <=> (S)-4-Amino-5-oxopentanoate. Reaction R04109 (101252440, 101266935), as in step 2 of module M00121.
Step 2: (S)-4-Amino-5-oxopentanoate <=> 5-Aminolevulinate. Reaction R02272 (GSA-AT), as in step 3 of module M00121.
Step 3: 5-Aminolevulinate <=> Porphobilinogen. Reaction R00036 (101246744), as in step 4 of module M00121.
Step 4: Porphobilinogen <=> Hydroxymethylbilane. Reaction R00084 (101257684), as in step 5 of module M00121.
Step 5: Hydroxymethylbilane <=> Uroporphyrinogen III. Reaction R03165 (101262008), as in step 6 of module M00121.
Step 6: Uroporphyrinogen III <=> Precorrin 2. 2 S-Adenosyl-L-methionine + Uroporphyrinogen III <=> 2 S-Adenosyl-L-homocysteine + Precorrin 2 (R03194, EC 2.1.1.107). Catalysed by uroporphyrin-III C-methyltransferase: 101261158.
Step 7: Precorrin 2 <=> Sirohydrochlorin. Reaction R03947. No gene is listed for this step.
Step 8: Sirohydrochlorin <=> Siroheme. Siroheme + 2 H+ <=> Fe2+ + Sirohydrochlorin (R02864, EC 4.99.1.4). Catalysed by sirohydrochlorin ferrochelatase: 101257032.

Adenine ribonucleotide degradation, AMP => Urate (module M00958, partly present)
Step 1: AMP <=> IMP. AMP + H2O <=> IMP + Ammonia (R00181, EC 3.5.4.6). Catalysed by AMP deaminase: 101246464, 101254382.
Step 2: IMP <=> Inosine. IMP + H2O <=> Inosine + Orthophosphate (R01126, EC 3.1.3.5). Catalysed by 5'/3'-nucleotidase: 101253828, 101261528, 101261826, 101263094, 101267031.
Step 3: From the substrate of step 1: AMP <=> Adenosine. AMP + H2O <=> Adenosine + Orthophosphate (R00183, EC 3.1.3.5). Catalysed by 5'/3'-nucleotidase: 101253828, 101261528, 101261826, 101263094, 101267031.
Step 4: Adenosine <=> Inosine. Reaction R01560. No gene is listed for this step.
Step 5: Inosine <=> Hypoxanthine. Reaction R01863. No gene is listed for this step.
Step 6: Hypoxanthine <=> Xanthine. Hypoxanthine + NAD+ + H2O <=> Xanthine + NADH + H+ (R01768, EC 1.17.1.4). Catalysed by xanthine dehydrogenase/oxidase: 101252457, 101252744. Alternatively: Hypoxanthine + Oxygen + H2O <=> Xanthine + Hydrogen peroxide (R01769, EC 1.17.3.2). Catalysed by xanthine dehydrogenase/oxidase: 101252457, 101252744.
Step 7: Xanthine <=> Urate. Xanthine + NAD+ + H2O <=> Urate + NADH + H+ (R02103, EC 1.17.1.4). Catalysed by xanthine dehydrogenase/oxidase: 101252457, 101252744. Alternatively: Xanthine + H2O + Oxygen <=> Urate + Hydrogen peroxide (R02107, EC 1.17.3.2). Catalysed by xanthine dehydrogenase/oxidase: 101252457, 101252744.

Ubiquinone biosynthesis, eukaryotes, 4-hydroxybenzoate + polyprenyl-PP => ubiquinone (module M00128, partly present)
Step 1: 4-Hydroxybenzoate + all-trans-Polyprenyl diphosphate <=> 4-Hydroxy-3-polyprenylbenzoate. all-trans-Polyprenyl diphosphate + 4-Hydroxybenzoate <=> 4-Hydroxy-3-polyprenylbenzoate + Diphosphate (R05000, EC 2.5.1.39). Catalysed by 4-hydroxybenzoate polyprenyltransferase: 101246522.
Step 2: 4-Hydroxy-3-polyprenylbenzoate <=> 3,4-Dihydroxy-5-polyprenylbenzoate. 4-Hydroxy-3-polyprenylbenzoate + 2 Reduced [2Fe-2S] ferredoxin + Oxygen + 2 H+ <=> 3,4-Dihydroxy-5-polyprenylbenzoate + 2 Oxidized [2Fe-2S] ferredoxin + H2O (R08770, EC 1.14.15.45). Catalysed by 4-hydroxy-3-polyprenylbenzoate 5-hydroxylase / 2-methoxy-6-polyprenylphenol 4-hydroxylase: 101257707.
Step 3: 3,4-Dihydroxy-5-polyprenylbenzoate <=> 3-Methoxy-4-hydroxy-5-polyprenylbenzoate. 3,4-Dihydroxy-5-polyprenylbenzoate + S-Adenosyl-L-methionine <=> 3-Methoxy-4-hydroxy-5-polyprenylbenzoate + S-Adenosyl-L-homocysteine (R08771, EC 2.1.1.114). Catalysed by polyprenyldihydroxybenzoate methyltransferase / 3-demethylubiquinol 3-O-methyltransferase: 101257784.
Step 4: 3-Methoxy-4-hydroxy-5-polyprenylbenzoate <=> 2-Polyprenyl-6-methoxyphenol. 3-Methoxy-4-hydroxy-5-polyprenylbenzoate <=> 2-Polyprenyl-6-methoxyphenol + CO2 (R08772, EC 4.1.1.130). Catalysed by 4-hydroxy-3-methoxy-5-polyprenylbenzoate decarboxylase: 101265023.
Step 5: 2-Polyprenyl-6-methoxyphenol <=> 2-Methoxy-6-all-trans-polyprenyl-1,4-benzoquinol. 2-Polyprenyl-6-methoxyphenol + 2 Reduced [2Fe-2S] ferredoxin + Oxygen + 2 H+ <=> 2-Methoxy-6-all-trans-polyprenyl-1,4-benzoquinol + 2 Oxidized [2Fe-2S] ferredoxin + H2O (R13426, EC 1.14.15.46). Catalysed by 4-hydroxy-3-polyprenylbenzoate 5-hydroxylase / 2-methoxy-6-polyprenylphenol 4-hydroxylase: 101257707.
Step 6: 2-Methoxy-6-all-trans-polyprenyl-1,4-benzoquinol <=> 5-Methoxy-2-methyl-3-(all-trans-polyprenyl)benzene-1,4-diol. S-Adenosyl-L-methionine + 2-Methoxy-6-all-trans-polyprenyl-1,4-benzoquinol <=> S-Adenosyl-L-homocysteine + 5-Methoxy-2-methyl-3-(all-trans-polyprenyl)benzene-1,4-diol (R09737, EC 2.1.1.201). Catalysed by 2-methoxy-6-polyprenyl-1,4-benzoquinol methylase: 101262657.
Step 7: 5-Methoxy-2-methyl-3-(all-trans-polyprenyl)benzene-1,4-diol => 2-Polyprenyl-3-methyl-6-methoxy-1,4-benzoquinone. Reaction R13456. No gene is listed for this step.
Step 8: 2-Polyprenyl-3-methyl-6-methoxy-1,4-benzoquinone <=> 2-Polyprenyl-3-methyl-5-hydroxy-6-methoxy-1,4-benzoquinone. Reaction R13408. No gene is listed for this step.
Step 9: 2-Polyprenyl-3-methyl-5-hydroxy-6-methoxy-1,4-benzoquinone <=> Ubiquinone. 2-Polyprenyl-3-methyl-5-hydroxy-6-methoxy-1,4-benzoquinone + S-Adenosyl-L-methionine <=> Ubiquinone + S-Adenosyl-L-homocysteine (R08781, EC 2.1.1.64). Catalysed by polyprenyldihydroxybenzoate methyltransferase / 3-demethylubiquinol 3-O-methyltransferase: 101257784.

Malonate semialdehyde pathway, propanoyl-CoA => acetyl-CoA (module M00013, partly present)
Step 1: Propanoyl-CoA <=> Propenoyl-CoA. Propanoyl-CoA + Oxygen <=> Propenoyl-CoA + Hydrogen peroxide (R12356, EC 1.3.3.6). Catalysed by acyl-CoA oxidase: 101243641, 101248057, 101250354, 101265227, Acx1B, Acx1A.
Step 2: Propenoyl-CoA <=> 3-Hydroxypropionyl-CoA. 3-Hydroxypropionyl-CoA <=> Propenoyl-CoA + H2O (R03045, EC 4.2.1.17). Catalysed by enoyl-CoA hydratase: 101263745.
Step 3: 3-Hydroxypropionyl-CoA <=> 3-Hydroxypropanoate. 3-Hydroxypropanoate + CoA <=> 3-Hydroxypropionyl-CoA + H2O (R03158, EC 3.1.2.4). Catalysed by 3-hydroxyisobutyryl-CoA hydrolase: 101244204, 101244504, 101248347, 101250233, 101250524, 101251091, 101252928, 101253126, 101255335, 101256187, 101258741, 101263879, 101265771, 101267525, 138337104, 138337235, 138337267, 138337537.
Step 4: 3-Hydroxypropanoate <=> 3-Oxopropanoate. 3-Hydroxypropanoate + NAD+ <=> 3-Oxopropanoate + NADH + H+ (R01608, EC 1.1.1.59). Catalysed by 3-hydroxyisobutyrate/3-hydroxypropionate dehydrogenase: 101265687.
Step 5: 3-Oxopropanoate <=> Acetyl-CoA. 3-Oxopropanoate + CoA + NAD+ <=> Acetyl-CoA + CO2 + NADH + H+ (R00705, EC 1.2.1.18, 1.2.1.27). Catalysed by malonate-semialdehyde dehydrogenase (acetylating) / methylmalonate-semialdehyde dehydrogenase: ALDH6B2 (101268723). Alternatively: 3-Oxopropanoate + CoA + NADP+ <=> Acetyl-CoA + CO2 + NADPH + H+ (R00706, EC 1.2.1.18). Catalysed by malonate-semialdehyde dehydrogenase (acetylating) / methylmalonate-semialdehyde dehydrogenase: ALDH6B2.

Purine degradation, xanthine => urea (module M00546, partly present)
Step 1: Xanthine <=> Urate. Reaction R02103 (101252457, 101252744), as in step 7 of module M00958. Alternatively: Reaction R02107 (101252457, 101252744), as in step 7 of module M00958.
Step 2: Urate <=> 5-Hydroxyisourate. Urate + Oxygen + H2O <=> 5-Hydroxyisourate + Hydrogen peroxide (R02106, EC 1.7.3.3). Catalysed by urate oxidase: 100037732.
Step 3: 5-Hydroxyisourate <=> 5-Hydroxy-2-oxo-4-ureido-2,5-dihydro-1H-imidazole-5-carboxylate. 5-Hydroxyisourate + H2O <=> 5-Hydroxy-2-oxo-4-ureido-2,5-dihydro-1H-imidazole-5-carboxylate (R06601, EC 3.5.2.17). Catalysed by 5-hydroxyisourate hydrolase / 2-oxo-4-hydroxy-4-carboxy-5-ureidoimidazoline decarboxylase: 101253420.
Step 4: 5-Hydroxy-2-oxo-4-ureido-2,5-dihydro-1H-imidazole-5-carboxylate <=> (S)-Allantoin. 5-Hydroxy-2-oxo-4-ureido-2,5-dihydro-1H-imidazole-5-carboxylate <=> (S)-Allantoin + CO2 (R06604, EC 4.1.1.97). Catalysed by 5-hydroxyisourate hydrolase / 2-oxo-4-hydroxy-4-carboxy-5-ureidoimidazoline decarboxylase: 101253420.
Step 5: (S)-Allantoin <=> Allantoate. (S)-Allantoin + H2O <=> Allantoate (R02425, EC 3.5.2.5). Catalysed by allantoinase: 101245519.
Step 6: Allantoate <=> Urea. Reaction R02422. No gene is listed for this step.

Ornithine-ammonia cycle (module M00978, partly present)
Step 1: Ammonia <=> L-Glutamine. ATP + L-Glutamate + Ammonia <=> ADP + Orthophosphate + L-Glutamine (R00253, EC 6.3.1.2). Catalysed by glutamine synthetase: 101248274, 101261030, gts1 (543756), GS2 (543998), GS1 (544275).
Step 2: L-Glutamine <=> Carbamoyl phosphate. 2 ATP + L-Glutamine + HCO3- + H2O <=> 2 ADP + Orthophosphate + L-Glutamate + Carbamoyl phosphate (R00575, EC 6.3.5.5). Catalysed by carbamoyl-phosphate synthase large subunit: 101259343; carbamoyl-phosphate synthase small subunit: 101258052.
Step 3: Carbamoyl phosphate <=> L-Citrulline. Reaction R01398 (101246902, OTC), as in step 1 of module M00844.
Step 4: L-Citrulline <=> N-(L-Arginino)succinate. Reaction R01954 (ASS), as in step 2 of module M00844.
Step 5: N-(L-Arginino)succinate <=> L-Arginine. Reaction R01086 (AS), as in step 3 of module M00844.
Step 6: L-Arginine <=> CO2 + Ammonia. Reaction R13308. No gene is listed for this step.

Ascorbate biosynthesis, animals, glucose-1P => ascorbate (module M00129, partly present)
Step 1: D-Glucose 1-phosphate <=> UDP-glucose. Reaction R00289 (101248935, 101250892, 101263844, 101247010, 101246145), as in step 1 of module M00854.
Step 2: UDP-glucose <=> UDP-glucuronate. Reaction R00286 (101246311, 101259257, 101261402, 101263958), as in step 1 of module M00997.
Step 3: UDP-glucuronate <=> beta-D-Glucuronoside. Reaction R01383. No gene is listed for this step.
Step 4: beta-D-Glucuronoside <=> D-Glucuronate. Reaction R01478. No gene is listed for this step.
Step 5: D-Glucuronate <=> L-Gulonate. L-Gulonate + NADP+ <=> D-Glucuronate + NADPH + H+ (R01481, EC 1.1.1.2). Catalysed by alcohol dehydrogenase (NADP+): 101256514, 101267438.
Step 6: L-Gulonate <=> L-Gulono-1,4-lactone. Reaction R02933. No gene is listed for this step.
